Toluene degradation in an organism or community that the file does not name
Subsystem of 272563.120.PATRIC.KEGGprot.bhi (csbl/cdifficile_diet_interactions), a genome-scale metabolic model of an organism or community that the file does not name. It holds 7 reactions and 4 genes.
The model file names no subsystems; reactions are grouped by the subsystem or pathway that their identifiers have in BiGG, VMH, KEGG or MetaCyc, so a group may be only a fragment of its pathway.
Identifiers like pla:Plav_2252 are KEGG genes, often of other species, which seem to stand in for this genome's matching genes.

reaction | equation | compartment | EC | gene rule | PMID
rxn16084_c: Dienelactone Hydrolase | 2-Chloro-5-methyl-cis-dienelactone + H2O ⇌ 2-Chloro-5-methylmaleylacetate + H+ | cytosol | 3.1.1.45 | pla:Plav_2252 or mgy:MGMSRv2__3679 | -
rxn16082_c: Dienelactone Hydrolase | 3-Chloro-2-methylmaleylacetate + H+ → 3-Chloro-2-methyldienelactone + H2O | cytosol | 3.1.1.45 | pla:Plav_2252 or mgy:MGMSRv2__3679 | -
rxn02540_c: Toluene,NADPH:oxogen oxidoreductase (2-hydroxylating) | Toluol + NADPH + O2 + H+ → o-Cresol + H2O + NADP | cytosol | 1.14.13.7 | marj:MARI_05380 | -
rxn02577_c: o-Cresol,NADPH:oxogen oxidoreductase (2-hydroxylating) | NADPH + O2 + H+ + o-Cresol → 3-Methylcatechol + H2O + NADP | cytosol | 1.14.13.7 | marj:MARI_05380 | -
rxn03612_c: 4-Methylmuconolactone lyase (decyclizing) | 4-Methylmuconolactone → H+ + 3-Methyl-cis,cis-muconate | cytosol | 5.5.1.1, 5.5.1.7 | bkw:BkAM31D_16425 | -
rxn16091_c: muconate cycloisomerase | 3-Methyl-cis,cis-muconate + H+ ⇌ 3-Methylmuconolactone | cytosol | 5.5.1.1 | bkw:BkAM31D_16425 | -
rxn00958_c: 4-Hydroxybenzaldehyde:NADP+ oxidoreductase | H2O + NADP + p-Hydroxybenzaldehyde ⇌ NADPH + 2 H+ + 4-Hydroxybenzoate | cytosol | 1.2.1.7 | - | -